Biosynthesis of amino acids - Brucella suis ATCC 23445
KEGG pathway bmt01230
Organism: Brucella suis ATCC 23445 (Prokaryotes > Bacteria > Alphaproteobacteria > Brucella)
Derived from the reference map by orthology, which does not show that the pathway is active here.
Class: Pathway map

Lysine biosynthesis, succinyl-DAP pathway, aspartate => lysine (module M00016, complete in this genome)
1. L-Aspartate => 4-Phospho-L-aspartate. ATP + L-Aspartate <=> ADP + 4-Phospho-L-aspartate (R00480, EC 2.7.2.4). Catalysed by aspartate kinase: BSUIS_A1712.
2. 4-Phospho-L-aspartate => L-Aspartate 4-semialdehyde. L-Aspartate 4-semialdehyde + Orthophosphate + NADP+ <=> 4-Phospho-L-aspartate + NADPH + H+ (R02291, EC 1.2.1.11). Catalysed by aspartate-semialdehyde dehydrogenase: asd (BSUIS_B0879).
3. L-Aspartate 4-semialdehyde => (2S,4S)-4-Hydroxy-2,3,4,5-tetrahydrodipicolinate. L-Aspartate 4-semialdehyde + Pyruvate <=> (2S,4S)-4-Hydroxy-2,3,4,5-tetrahydrodipicolinate + H2O (R10147, EC 4.3.3.7). Catalysed by 4-hydroxy-tetrahydrodipicolinate synthase: dapA (BSUIS_A0674), BSUIS_B0409.
4. (2S,4S)-4-Hydroxy-2,3,4,5-tetrahydrodipicolinate => 2,3,4,5-Tetrahydrodipicolinate. 2,3,4,5-Tetrahydrodipicolinate + NAD+ + H2O <=> (2S,4S)-4-Hydroxy-2,3,4,5-tetrahydrodipicolinate + NADH + H+ (R04198, EC 1.17.1.8). Catalysed by 4-hydroxy-tetrahydrodipicolinate reductase: dapB (BSUIS_B1046). Alternatively: 2,3,4,5-Tetrahydrodipicolinate + NADP+ + H2O <=> (2S,4S)-4-Hydroxy-2,3,4,5-tetrahydrodipicolinate + NADPH + H+ (R04199, EC 1.17.1.8). Catalysed by 4-hydroxy-tetrahydrodipicolinate reductase: dapB.
5. 2,3,4,5-Tetrahydrodipicolinate => N-Succinyl-2-L-amino-6-oxoheptanedioate. Succinyl-CoA + 2,3,4,5-Tetrahydrodipicolinate + H2O <=> CoA + N-Succinyl-2-L-amino-6-oxoheptanedioate (R04365, EC 2.3.1.117). Catalysed by 2,3,4,5-tetrahydropyridine-2,6-dicarboxylate N-succinyltransferase: dapD (BSUIS_B1024).
6. N-Succinyl-2-L-amino-6-oxoheptanedioate => N-Succinyl-LL-2,6-diaminoheptanedioate. N-Succinyl-LL-2,6-diaminoheptanedioate + 2-Oxoglutarate <=> N-Succinyl-2-L-amino-6-oxoheptanedioate + L-Glutamate (R04475, EC 2.6.1.17). Catalysed by acetylornithine/N-succinyldiaminopimelate aminotransferase: argD (BSUIS_A0327).
7. N-Succinyl-LL-2,6-diaminoheptanedioate => LL-2,6-Diaminoheptanedioate. N-Succinyl-LL-2,6-diaminoheptanedioate + H2O <=> Succinate + LL-2,6-Diaminoheptanedioate (R02734, EC 3.5.1.18). Catalysed by succinyl-diaminopimelate desuccinylase: dapE (BSUIS_B1026).
8. LL-2,6-Diaminoheptanedioate <=> meso-2,6-Diaminoheptanedioate (R02735, EC 5.1.1.7). Catalysed by diaminopimelate epimerase: dapF (BSUIS_A1772).
9. meso-2,6-Diaminoheptanedioate => L-Lysine. meso-2,6-Diaminoheptanedioate <=> L-Lysine + CO2 (R00451, EC 4.1.1.20). Catalysed by diaminopimelate decarboxylase: lysA (BSUIS_A1823).

Histidine biosynthesis, PRPP => histidine (module M00026, complete in this genome)
1. 5-Phospho-alpha-D-ribose 1-diphosphate => 1-(5-Phospho-D-ribosyl)-ATP. 1-(5-Phospho-D-ribosyl)-ATP + Diphosphate <=> ATP + 5-Phospho-alpha-D-ribose 1-diphosphate (R01071, EC 2.4.2.17). Catalysed by ATP phosphoribosyltransferase: BSUIS_B0192; ATP phosphoribosyltransferase regulatory subunit: BSUIS_B0191.
2. 1-(5-Phospho-D-ribosyl)-ATP => Phosphoribosyl-AMP. 1-(5-Phospho-D-ribosyl)-ATP + H2O <=> Phosphoribosyl-AMP + Diphosphate (R04035, EC 3.6.1.31). Catalysed by phosphoribosyl-ATP pyrophosphohydrolase: hisE (BSUIS_A1928).
3. Phosphoribosyl-AMP => 5-(5-Phospho-D-ribosylaminoformimino)-1-(5-phosphoribosyl)-imidazole-4-carboxamide. Phosphoribosyl-AMP + H2O <=> 5-(5-Phospho-D-ribosylaminoformimino)-1-(5-phosphoribosyl)-imidazole-4-carboxamide (R04037, EC 3.5.4.19). Catalysed by phosphoribosyl-AMP cyclohydrolase: hisI (BSUIS_A1120).
4. 5-(5-Phospho-D-ribosylaminoformimino)-1-(5-phosphoribosyl)-imidazole-4-carboxamide <=> N-(5'-Phospho-D-1'-ribulosylformimino)-5-amino-1-(5''-phospho-D-ribosyl)-4-imidazolecarboxamide (R04640, EC 5.3.1.16). Catalysed by phosphoribosylformimino-5-aminoimidazole carboxamide ribotide isomerase: hisA (BSUIS_A1926).
5. N-(5'-Phospho-D-1'-ribulosylformimino)-5-amino-1-(5''-phospho-D-ribosyl)-4-imidazolecarboxamide => D-erythro-1-(Imidazol-4-yl)glycerol 3-phosphate. N-(5'-Phospho-D-1'-ribulosylformimino)-5-amino-1-(5''-phospho-D-ribosyl)-4-imidazolecarboxamide + L-Glutamine <=> D-erythro-1-(Imidazol-4-yl)glycerol 3-phosphate + 1-(5'-Phosphoribosyl)-5-amino-4-imidazolecarboxamide + L-Glutamate (R04558, EC 4.3.2.10). Catalysed by imidazole glycerol-phosphate synthase subunit HisF: hisF (BSUIS_A1927); imidazole glycerol-phosphate synthase subunit HisH: hisH (BSUIS_A1925).
6. D-erythro-1-(Imidazol-4-yl)glycerol 3-phosphate => 3-(Imidazol-4-yl)-2-oxopropyl phosphate. D-erythro-1-(Imidazol-4-yl)glycerol 3-phosphate <=> 3-(Imidazol-4-yl)-2-oxopropyl phosphate + H2O (R03457, EC 4.2.1.19). Catalysed by imidazoleglycerol-phosphate dehydratase: hisB (BSUIS_A1923).
7. 3-(Imidazol-4-yl)-2-oxopropyl phosphate => L-Histidinol phosphate. L-Histidinol phosphate + 2-Oxoglutarate <=> 3-(Imidazol-4-yl)-2-oxopropyl phosphate + L-Glutamate (R03243, EC 2.6.1.9). Catalysed by histidinol-phosphate aminotransferase: hisC (BSUIS_A0663), hisC (BSUIS_A1827).
8. L-Histidinol phosphate => L-Histidinol. L-Histidinol phosphate + H2O <=> L-Histidinol + Orthophosphate (R03013, EC 3.1.3.15). Catalysed by histidinol-phosphatase: BSUIS_B0049.
9. L-Histidinol => L-Histidinal. L-Histidinol + NAD+ <=> L-Histidinal + NADH + H+ (R03012, EC 1.1.1.23). Catalysed by histidinol dehydrogenase: hisD (BSUIS_A0275).
10. L-Histidinal => L-Histidine. L-Histidinal + H2O + NAD+ <=> L-Histidine + NADH + H+ (R01163, EC 1.1.1.23). Catalysed by histidinol dehydrogenase: hisD.

Shikimate pathway, phosphoenolpyruvate + erythrose-4P => chorismate (module M00022, complete in this genome)
1. Phosphoenolpyruvate + D-Erythrose 4-phosphate => 2-Dehydro-3-deoxy-D-arabino-heptonate 7-phosphate. Phosphoenolpyruvate + D-Erythrose 4-phosphate + H2O <=> 2-Dehydro-3-deoxy-D-arabino-heptonate 7-phosphate + Orthophosphate (R01826, EC 2.5.1.54). Catalysed by 3-deoxy-7-phosphoheptulonate synthase: BSUIS_A1056.
2. 2-Dehydro-3-deoxy-D-arabino-heptonate 7-phosphate => 3-Dehydroquinate. 2-Dehydro-3-deoxy-D-arabino-heptonate 7-phosphate <=> 3-Dehydroquinate + Orthophosphate (R03083, EC 4.2.3.4). Catalysed by 3-dehydroquinate synthase: aroB (BSUIS_A1869).
3. 3-Dehydroquinate => 3-Dehydroshikimate. 3-Dehydroquinate <=> 3-Dehydroshikimate + H2O (R03084, EC 4.2.1.10). Catalysed by 3-dehydroquinate dehydratase II: aroQ (BSUIS_A0947).
4. 3-Dehydroshikimate => Shikimate. Shikimate + NADP+ <=> 3-Dehydroshikimate + NADPH + H+ (R02413, EC 1.1.1.25). Catalysed by shikimate dehydrogenase: aroE (BSUIS_A1910).
5. Shikimate => Shikimate 3-phosphate. ATP + Shikimate <=> ADP + Shikimate 3-phosphate (R02412, EC 2.7.1.71). Catalysed by shikimate kinase: aroK (BSUIS_A1870).
6. Shikimate 3-phosphate => 5-O-(1-Carboxyvinyl)-3-phosphoshikimate. Phosphoenolpyruvate + Shikimate 3-phosphate <=> Orthophosphate + 5-O-(1-Carboxyvinyl)-3-phosphoshikimate (R03460, EC 2.5.1.19). Catalysed by 3-phosphoshikimate 1-carboxyvinyltransferase: aroA (BSUIS_A0027).
7. 5-O-(1-Carboxyvinyl)-3-phosphoshikimate => Chorismate. 5-O-(1-Carboxyvinyl)-3-phosphoshikimate <=> Chorismate + Orthophosphate (R01714, EC 4.2.3.5). Catalysed by chorismate synthase: aroC (BSUIS_A0454).

Tryptophan biosynthesis, chorismate => tryptophan (module M00023, complete in this genome)
1. Chorismate => Anthranilate. Chorismate + Ammonia <=> Anthranilate + Pyruvate + H2O (R00985, EC 4.1.3.27). Catalysed by anthranilate synthase: BSUIS_A1627. Alternatively: Chorismate + L-Glutamine <=> Anthranilate + Pyruvate + L-Glutamate (R00986, EC 4.1.3.27). Catalysed by anthranilate synthase: BSUIS_A1627.
2. Anthranilate => N-(5-Phospho-D-ribosyl)anthranilate. N-(5-Phospho-D-ribosyl)anthranilate + Diphosphate <=> Anthranilate + 5-Phospho-alpha-D-ribose 1-diphosphate (R01073, EC 2.4.2.18). Catalysed by anthranilate phosphoribosyltransferase: trpD (BSUIS_A1188).
3. N-(5-Phospho-D-ribosyl)anthranilate <=> 1-(2-Carboxyphenylamino)-1-deoxy-D-ribulose 5-phosphate (R03509, EC 5.3.1.24). Catalysed by phosphoribosylanthranilate isomerase: trpF (BSUIS_A1951).
4. 1-(2-Carboxyphenylamino)-1-deoxy-D-ribulose 5-phosphate => Indoleglycerol phosphate. 1-(2-Carboxyphenylamino)-1-deoxy-D-ribulose 5-phosphate <=> Indoleglycerol phosphate + CO2 + H2O (R03508, EC 4.1.1.48). Catalysed by indole-3-glycerol phosphate synthase: trpC (BSUIS_A1189).
5. Indoleglycerol phosphate => L-Tryptophan. L-Serine + Indoleglycerol phosphate <=> L-Tryptophan + D-Glyceraldehyde 3-phosphate + H2O (R02722, EC 4.2.1.20). Catalysed by tryptophan synthase alpha chain: trpA (BSUIS_A1948); tryptophan synthase beta chain: trpB (BSUIS_A1950).

Glycolysis, core module involving three-carbon compounds (module M00002, complete in this genome)
1. Glycerone phosphate <=> D-Glyceraldehyde 3-phosphate. D-Glyceraldehyde 3-phosphate <=> Glycerone phosphate (R01015, EC 5.3.1.1). Catalysed by triosephosphate isomerase (TIM): tpiA (BSUIS_A1186).
2. D-Glyceraldehyde 3-phosphate <=> 3-Phospho-D-glyceroyl phosphate. D-Glyceraldehyde 3-phosphate + Orthophosphate + NAD+ <=> 3-Phospho-D-glyceroyl phosphate + NADH + H+ (R01061, EC 1.2.1.12). Catalysed by glyceraldehyde 3-phosphate dehydrogenase (phosphorylating): gap (BSUIS_B1203).
3. 3-Phospho-D-glyceroyl phosphate <=> 3-Phospho-D-glycerate. ATP + 3-Phospho-D-glycerate <=> ADP + 3-Phospho-D-glyceroyl phosphate (R01512, EC 2.7.2.3). Catalysed by phosphoglycerate kinase: BSUIS_B1204.
4. 3-Phospho-D-glycerate <=> 2-Phospho-D-glycerate. 2-Phospho-D-glycerate <=> 3-Phospho-D-glycerate (R01518, EC 5.4.2.11). Catalysed by 2,3-bisphosphoglycerate-dependent phosphoglycerate mutase: BSUIS_B1047.
5. 2-Phospho-D-glycerate <=> Phosphoenolpyruvate. 2-Phospho-D-glycerate <=> Phosphoenolpyruvate + H2O (R00658, EC 4.2.1.11). Catalysed by enolase 1/2/3: eno (BSUIS_A1181).
6. Phosphoenolpyruvate => Pyruvate. ATP + Pyruvate <=> ADP + Phosphoenolpyruvate (R00200, EC 2.7.1.40). Catalysed by pyruvate kinase: pyk (BSUIS_B1224).

Threonine biosynthesis, aspartate => homoserine => threonine (module M00018, complete in this genome)
1. L-Aspartate => 4-Phospho-L-aspartate. Reaction R00480 (BSUIS_A1712), as in step 1 of module M00016.
2. 4-Phospho-L-aspartate => L-Aspartate 4-semialdehyde. Reaction R02291 (asd), as in step 2 of module M00016.
3. L-Aspartate 4-semialdehyde => L-Homoserine. L-Homoserine + NAD+ <=> L-Aspartate 4-semialdehyde + NADH + H+ (R01773, EC 1.1.1.3). Catalysed by homoserine dehydrogenase: BSUIS_A1323. Alternatively: L-Homoserine + NADP+ <=> L-Aspartate 4-semialdehyde + NADPH + H+ (R01775, EC 1.1.1.3). Catalysed by homoserine dehydrogenase: BSUIS_A1323.
4. L-Homoserine => O-Phospho-L-homoserine. ATP + L-Homoserine <=> ADP + O-Phospho-L-homoserine (R01771, EC 2.7.1.39). Catalysed by homoserine kinase type II: thrB (BSUIS_A0503).
5. O-Phospho-L-homoserine => L-Threonine. O-Phospho-L-homoserine + H2O <=> L-Threonine + Orthophosphate (R01466, EC 4.2.3.1). Catalysed by threonine synthase: thrC (BSUIS_A0511).

Ornithine biosynthesis, glutamate => ornithine (module M00028, complete in this genome)
1. L-Glutamate => N-Acetyl-L-glutamate. Acetyl-CoA + L-Glutamate <=> CoA + N-Acetyl-L-glutamate (R00259, EC 2.3.1.1). Catalysed by glutamate N-acetyltransferase / amino-acid N-acetyltransferase: argJ (BSUIS_A1781).
2. N-Acetyl-L-glutamate => N-Acetyl-L-glutamate 5-phosphate. ATP + N-Acetyl-L-glutamate <=> ADP + N-Acetyl-L-glutamate 5-phosphate (R02649, EC 2.7.2.8). Catalysed by acetylglutamate kinase: argB (BSUIS_B1021).
3. N-Acetyl-L-glutamate 5-phosphate => N-Acetyl-L-glutamate 5-semialdehyde. N-Acetyl-L-glutamate 5-semialdehyde + Orthophosphate + NADP+ <=> N-Acetyl-L-glutamate 5-phosphate + NADPH + H+ (R03443, EC 1.2.1.38). Catalysed by N-acetyl-gamma-glutamyl-phosphate reductase: argC (BSUIS_A0825).
4. N-Acetyl-L-glutamate 5-semialdehyde => N-Acetylornithine. N-Acetylornithine + 2-Oxoglutarate <=> N-Acetyl-L-glutamate 5-semialdehyde + L-Glutamate (R02283, EC 2.6.1.11). Catalysed by acetylornithine/N-succinyldiaminopimelate aminotransferase: argD.
5. N-Acetylornithine => L-Ornithine. N-Acetylornithine + L-Glutamate <=> L-Ornithine + N-Acetyl-L-glutamate (R02282, EC 2.3.1.35). Catalysed by glutamate N-acetyltransferase / amino-acid N-acetyltransferase: argJ.

Pentose phosphate pathway, non-oxidative phase, fructose-6P => ribose-5P (module M00007, complete in this genome)
1. D-Fructose 6-phosphate + D-Glyceraldehyde 3-phosphate <=> D-Erythrose 4-phosphate + D-Xylulose 5-phosphate (R01067, EC 2.2.1.1). Catalysed by transketolase: tkt (BSUIS_B1202).
2. D-Erythrose 4-phosphate + D-Fructose 6-phosphate <=> Sedoheptulose 7-phosphate + D-Glyceraldehyde 3-phosphate. Sedoheptulose 7-phosphate + D-Glyceraldehyde 3-phosphate <=> D-Erythrose 4-phosphate + D-Fructose 6-phosphate (R08575, EC 2.2.1.2). Catalysed by transaldolase: talC (BSUIS_B1282).
3. Sedoheptulose 7-phosphate + D-Glyceraldehyde 3-phosphate <=> D-Ribose 5-phosphate + D-Xylulose 5-phosphate (R01641, EC 2.2.1.1). Catalysed by transketolase: tkt.
4. D-Xylulose 5-phosphate <=> D-Ribulose 5-phosphate. D-Ribulose 5-phosphate <=> D-Xylulose 5-phosphate (R01529, EC 5.1.3.1). Catalysed by ribulose-phosphate 3-epimerase: rpe (BSUIS_A0888).
5. D-Ribulose 5-phosphate <=> D-Ribose 5-phosphate. D-Ribose 5-phosphate <=> D-Ribulose 5-phosphate (R01056, EC 5.3.1.6). Catalysed by ribose 5-phosphate isomerase A: rpiA (BSUIS_A1053).

Serine biosynthesis, glycerate-3P => serine (module M00020, complete in this genome)
1. 3-Phospho-D-glycerate <=> 3-Phosphonooxypyruvate. 3-Phospho-D-glycerate + NAD+ <=> 3-Phosphonooxypyruvate + NADH + H+ (R01513, EC 1.1.1.95). Catalysed by D-3-phosphoglycerate dehydrogenase / 2-oxoglutarate reductase: BSUIS_B0454, serA (BSUIS_B1160).
2. 3-Phosphonooxypyruvate <=> O-Phospho-L-serine. O-Phospho-L-serine + 2-Oxoglutarate <=> 3-Phosphonooxypyruvate + L-Glutamate (R04173, EC 2.6.1.52). Catalysed by phosphoserine aminotransferase: BSUIS_B1162.
3. O-Phospho-L-serine => L-Serine. O-Phospho-L-serine + H2O <=> L-Serine + Orthophosphate (R00582, EC 3.1.3.3). Catalysed by phosphoserine phosphatase: serB (BSUIS_A1442).

Citrate cycle, first carbon oxidation, oxaloacetate => 2-oxoglutarate (module M00010, complete in this genome)
1. Oxaloacetate + Acetyl-CoA => Citrate. Citrate + CoA <=> Acetyl-CoA + H2O + Oxaloacetate (R00351, EC 2.3.3.1). Catalysed by citrate synthase: gltA (BSUIS_A1196).
2. Citrate => Isocitrate. Citrate <=> cis-Aconitate + H2O (R01325, EC 4.2.1.3). Catalysed by aconitate hydratase: acnA (BSUIS_A0097). Then: Isocitrate <=> cis-Aconitate + H2O (R01900, EC 4.2.1.3). Catalysed by aconitate hydratase: acnA. Alternatively: Citrate <=> Isocitrate (R01324, EC 4.2.1.3). Catalysed by aconitate hydratase: acnA.
3. Isocitrate => 2-Oxoglutarate. Isocitrate + NADP+ <=> Oxalosuccinate + NADPH + H+ (R01899, EC 1.1.1.42). Catalysed by isocitrate dehydrogenase: BSUIS_A1247. Then: Oxalosuccinate <=> 2-Oxoglutarate + CO2 (R00268, EC 1.1.1.42). Catalysed by isocitrate dehydrogenase: BSUIS_A1247. Alternatively: Isocitrate + NADP+ <=> 2-Oxoglutarate + CO2 + NADPH + H+ (R00267, EC 1.1.1.42). Catalysed by isocitrate dehydrogenase: BSUIS_A1247.

Proline biosynthesis, glutamate => proline (module M00015, complete in this genome)
1. L-Glutamate => L-Glutamyl 5-phosphate. ATP + L-Glutamate <=> ADP + L-Glutamyl 5-phosphate (R00239, EC 2.7.2.11). Catalysed by glutamate 5-kinase: proB (BSUIS_B1322).
2. L-Glutamyl 5-phosphate => L-Glutamate 5-semialdehyde. L-Glutamate 5-semialdehyde + Orthophosphate + NADP+ <=> L-Glutamyl 5-phosphate + NADPH + H+ (R03313, EC 1.2.1.41). Catalysed by glutamate-5-semialdehyde dehydrogenase: proA (BSUIS_B1321).
3. L-Glutamate 5-semialdehyde => (S)-1-Pyrroline-5-carboxylate. L-Glutamate 5-semialdehyde <=> (S)-1-Pyrroline-5-carboxylate + H2O (R03314). Non-enzymatic.
4. (S)-1-Pyrroline-5-carboxylate => L-Proline. L-Proline + NADP+ <=> (S)-1-Pyrroline-5-carboxylate + NADPH + H+ (R01251, EC 1.5.1.2). Catalysed by pyrroline-5-carboxylate reductase: proC (BSUIS_B0774).

Arginine biosynthesis, ornithine => arginine (module M00844, complete in this genome)
1. Carbamoyl phosphate + L-Ornithine => L-Citrulline. Carbamoyl phosphate + L-Ornithine <=> Orthophosphate + L-Citrulline (R01398, EC 2.1.3.3). Catalysed by ornithine carbamoyltransferase: argF (BSUIS_A0328).
2. L-Citrulline + L-Aspartate => N-(L-Arginino)succinate. ATP + L-Citrulline + L-Aspartate <=> AMP + Diphosphate + N-(L-Arginino)succinate (R01954, EC 6.3.4.5). Catalysed by argininosuccinate synthase: argG (BSUIS_A0077).
3. N-(L-Arginino)succinate => L-Arginine + Fumarate. N-(L-Arginino)succinate <=> Fumarate + L-Arginine (R01086, EC 4.3.2.1). Catalysed by argininosuccinate lyase: argH (BSUIS_A1821).

Cysteine biosynthesis, serine => cysteine (module M00021, complete in this genome)
1. L-Serine => O-Acetyl-L-serine. L-Serine + Acetyl-CoA <=> O-Acetyl-L-serine + CoA (R00586, EC 2.3.1.30). Catalysed by serine O-acetyltransferase: cysE (BSUIS_A1310).
2. O-Acetyl-L-serine + Hydrogen sulfide => L-Cysteine. O-Acetyl-L-serine + Hydrogen sulfide <=> L-Cysteine + Acetate (R00897, EC 2.5.1.47). Catalysed by cysteine synthase: BSUIS_A1097, cysK (BSUIS_A1807).

Valine/isoleucine biosynthesis, pyruvate => valine / 2-oxobutanoate => isoleucine (module M00019, partly present)
1. Pyruvate => (S)-2-Acetolactate. (S)-2-Acetolactate + CO2 <=> 2 Pyruvate (R00226, EC 2.2.1.6). Catalysed by acetolactate synthase I/II/III large subunit: ilvB (BSUIS_A1440); acetolactate synthase I/III small subunit: ilvN (BSUIS_A1439).
2. (S)-2-Acetolactate <=> 3-Hydroxy-3-methyl-2-oxobutanoic acid (R05071, EC 1.1.1.86). Catalysed by ketol-acid reductoisomerase: ilvC (BSUIS_A1431).
3. 3-Hydroxy-3-methyl-2-oxobutanoic acid => (R)-2,3-Dihydroxy-3-methylbutanoate. (R)-2,3-Dihydroxy-3-methylbutanoate + NADP+ <=> 3-Hydroxy-3-methyl-2-oxobutanoic acid + NADPH + H+ (R04440, EC 1.1.1.86). Catalysed by ketol-acid reductoisomerase: ilvC.
  Alternative to steps 2-3: (S)-2-Acetolactate => (R)-2,3-Dihydroxy-3-methylbutanoate. (R)-2,3-Dihydroxy-3-methylbutanoate + NADP+ <=> (S)-2-Acetolactate + NADPH + H+ (R04439, EC 1.1.1.86). Catalysed by ketol-acid reductoisomerase: ilvC.
4. (R)-2,3-Dihydroxy-3-methylbutanoate => 3-Methyl-2-oxobutanoic acid. (R)-2,3-Dihydroxy-3-methylbutanoate <=> 3-Methyl-2-oxobutanoic acid + H2O (R04441, EC 4.2.1.9). Catalysed by dihydroxy-acid dehydratase: ilvD (BSUIS_A0103).
5. 3-Methyl-2-oxobutanoic acid <=> L-Valine. Reaction R01214. No gene is listed for this step.
6. New starting compound: 2-Oxobutanoate => (S)-2-Aceto-2-hydroxybutanoate. Pyruvate + 2-Oxobutanoate <=> (S)-2-Aceto-2-hydroxybutanoate + CO2 (R08648, EC 2.2.1.6). Catalysed by acetolactate synthase I/II/III large subunit: ilvB; acetolactate synthase I/III small subunit: ilvN.
7. (S)-2-Aceto-2-hydroxybutanoate <=> (R)-3-Hydroxy-3-methyl-2-oxopentanoate (R05069, EC 1.1.1.86). Catalysed by ketol-acid reductoisomerase: ilvC.
8. (R)-3-Hydroxy-3-methyl-2-oxopentanoate => (R)-2,3-Dihydroxy-3-methylpentanoate. (R)-2,3-Dihydroxy-3-methylpentanoate + NADP+ <=> (R)-3-Hydroxy-3-methyl-2-oxopentanoate + NADPH + H+ (R05068, EC 1.1.1.86). Catalysed by ketol-acid reductoisomerase: ilvC.
9. (R)-2,3-Dihydroxy-3-methylpentanoate => (S)-3-Methyl-2-oxopentanoic acid. (R)-2,3-Dihydroxy-3-methylpentanoate <=> (S)-3-Methyl-2-oxopentanoic acid + H2O (R05070, EC 4.2.1.9). Catalysed by dihydroxy-acid dehydratase: ilvD.
10. (S)-3-Methyl-2-oxopentanoic acid <=> L-Isoleucine. Reaction R02199. No gene is listed for this step.

Methionine biosynthesis, aspartate => homoserine => methionine (module M00017, partly present)
1. L-Aspartate => 4-Phospho-L-aspartate. Reaction R00480 (BSUIS_A1712), as in step 1 of module M00016.
2. 4-Phospho-L-aspartate => L-Aspartate 4-semialdehyde. Reaction R02291 (asd), as in step 2 of module M00016.
3. L-Aspartate 4-semialdehyde => L-Homoserine. Reaction R01773 (BSUIS_A1323), as in step 3 of module M00018. Alternatively: Reaction R01775 (BSUIS_A1323), as in step 3 of module M00018.
4. L-Homoserine => O-Succinyl-L-homoserine. Succinyl-CoA + L-Homoserine <=> CoA + O-Succinyl-L-homoserine (R01777, EC 2.3.1.46). Catalysed by homoserine O-succinyltransferase/O-acetyltransferase: metA (BSUIS_B0486).
5. O-Succinyl-L-homoserine => L-Cystathionine. Reaction R03260. No gene is listed for this step.
6. From the product of step 3: L-Homoserine => O-Phospho-L-homoserine. Reaction R01771 (thrB), as in step 4 of module M00018.
7. O-Phospho-L-homoserine => L-Cystathionine. Reaction R13363. No gene is listed for this step.
8. L-Cystathionine => L-Homocysteine. L-Cystathionine + H2O <=> L-Homocysteine + Ammonia + Pyruvate (R01286, EC 4.4.1.13). Catalysed by cysteine-S-conjugate beta-lyase: metC (BSUIS_A0774).
9. L-Homocysteine => L-Methionine. 5-Methyltetrahydrofolate + L-Homocysteine <=> Tetrahydrofolate + L-Methionine (R00946, EC 2.1.1.13). Catalysed by 5-methyltetrahydrofolate--homocysteine methyltransferase: metH (BSUIS_A0189).

Phenylalanine biosynthesis, chorismate => phenylpyruvate => phenylalanine (module M00024, partly present)
1. Chorismate <=> Prephenate (R01715, EC 5.4.99.5). Catalysed by chorismate mutase: BSUIS_B1303.
2. Prephenate => Phenylpyruvate. Prephenate <=> Phenylpyruvate + H2O + CO2 (R01373, EC 4.2.1.51). Catalysed by prephenate dehydratase: pheA (BSUIS_A0040).
3. Phenylpyruvate => L-Phenylalanine. L-Phenylalanine + 2-Oxoglutarate <=> Phenylpyruvate + L-Glutamate (R00694, EC 2.6.1.1, 2.6.1.9). Catalysed by aspartate aminotransferase: aspC (BSUIS_A1552); histidinol-phosphate aminotransferase: hisC.

Isoleucine biosynthesis, pyruvate => 2-oxobutanoate (module M00535, partly present)
1. Pyruvate => (R)-2-Methylmalate. Reaction R07399. No gene is listed for this step.
2. (R)-2-Methylmalate => 2-Methylmaleate. (R)-2-Methylmalate <=> 2-Methylmaleate + H2O (R03896, EC 4.2.1.35). Catalysed by 3-isopropylmalate/(R)-2-methylmalate dehydratase large subunit: leuC (BSUIS_A1746); 3-isopropylmalate/(R)-2-methylmalate dehydratase small subunit: leuD (BSUIS_B0875).
3. 2-Methylmaleate => D-erythro-3-Methylmalate. 2-Methylmaleate + H2O <=> D-erythro-3-Methylmalate (R03898, EC 4.2.1.35). Catalysed by 3-isopropylmalate/(R)-2-methylmalate dehydratase large subunit: leuC; 3-isopropylmalate/(R)-2-methylmalate dehydratase small subunit: leuD.
4. D-erythro-3-Methylmalate => 2-Oxobutanoate. 2-Oxobutanoate + CO2 + NADH + H+ <=> D-erythro-3-Methylmalate + NAD+ (R00994, EC 1.1.1.85). Catalysed by 3-isopropylmalate dehydrogenase: leuB (BSUIS_B0882).

Further reactions
  L-Threonine => 2-Oxobutanoate. L-Threonine <=> 2-Oxobutanoate + Ammonia (R00996, EC 4.3.1.19). Catalysed by threonine dehydratase: ilvA (BSUIS_A1095).
  L-Methionine => S-Adenosyl-L-methionine. Orthophosphate + Diphosphate + S-Adenosyl-L-methionine <=> ATP + L-Methionine + H2O (R00177, EC 2.5.1.6). Catalysed by S-adenosylmethionine synthetase: metK (BSUIS_A1997).
  S-Adenosyl-L-homocysteine => S-Ribosyl-L-homocysteine. S-Adenosyl-L-homocysteine + H2O <=> S-Ribosyl-L-homocysteine + Adenine (R00194, EC 3.2.2.9). Catalysed by adenosylhomocysteine nucleosidase: BSUIS_B0365.
  L-Arginine => L-Ornithine + Urea. L-Arginine + H2O <=> L-Ornithine + Urea (R00551, EC 3.5.3.1). Catalysed by arginase: rocF (BSUIS_B0893).
  D-Fructose 1,6-bisphosphate <=> D-Glyceraldehyde 3-phosphate. D-Fructose 1,6-bisphosphate <=> Glycerone phosphate + D-Glyceraldehyde 3-phosphate (R01068, EC 4.1.2.13). Catalysed by fructose-bisphosphate aldolase, class II: fba (BSUIS_B0864).
  Prephenate => 3-(4-Hydroxyphenyl)pyruvate. Prephenate + NAD+ <=> 3-(4-Hydroxyphenyl)pyruvate + CO2 + NADH + H+ (R01728, EC 1.3.1.12). Catalysed by cyclohexadieny/prephenate dehydrogenase: BSUIS_A1828.
  3-(4-Hydroxyphenyl)pyruvate => L-Tyrosine. L-Tyrosine + 2-Oxoglutarate <=> 3-(4-Hydroxyphenyl)pyruvate + L-Glutamate (R00734, EC 2.6.1.1, 2.6.1.9). Catalysed by aspartate aminotransferase: aspC; histidinol-phosphate aminotransferase: hisC.
  L-Arogenate => L-Tyrosine. L-Arogenate + NAD+ <=> L-Tyrosine + CO2 + NADH + H+ (R00732, EC 1.3.1.43). Catalysed by cyclohexadieny/prephenate dehydrogenase: BSUIS_A1828.
  L-Arogenate => L-Phenylalanine. L-Arogenate <=> L-Phenylalanine + H2O + CO2 (R00691, EC 4.2.1.51). Catalysed by prephenate dehydratase: pheA.
  D-Ribose 5-phosphate => 5-Phospho-alpha-D-ribose 1-diphosphate. ATP + D-Ribose 5-phosphate <=> AMP + 5-Phospho-alpha-D-ribose 1-diphosphate (R01049, EC 2.7.6.1). Catalysed by ribose-phosphate pyrophosphokinase: prs (BSUIS_A1592).
  Pyruvate => Oxaloacetate. ATP + Pyruvate + HCO3- <=> ADP + Orthophosphate + Oxaloacetate (R00344, EC 6.4.1.1). Catalysed by pyruvate carboxylase: pyc (BSUIS_B1257).
  3-Methyl-2-oxobutanoic acid => alpha-Isopropylmalate. alpha-Isopropylmalate + CoA <=> Acetyl-CoA + 3-Methyl-2-oxobutanoic acid + H2O (R01213, EC 2.3.3.13). Catalysed by 2-isopropylmalate synthase: BSUIS_A0706, BSUIS_A0707, leuA (BSUIS_A1623).
  alpha-Isopropylmalate => (2R,3S)-3-Isopropylmalate. (2R,3S)-3-Isopropylmalate <=> alpha-Isopropylmalate (R10170, EC 4.2.1.33). Catalysed by 3-isopropylmalate/(R)-2-methylmalate dehydratase large subunit: leuC; 3-isopropylmalate/(R)-2-methylmalate dehydratase small subunit: leuD.
  (2R,3S)-3-Isopropylmalate => 4-Methyl-2-oxopentanoate. (2R,3S)-3-Isopropylmalate + NAD+ <=> 4-Methyl-2-oxopentanoate + CO2 + NADH + H+ (R10052, EC 1.1.1.85). Catalysed by 3-isopropylmalate dehydrogenase: leuB.
  L-Aspartate <=> Oxaloacetate. L-Aspartate + 2-Oxoglutarate <=> Oxaloacetate + L-Glutamate (R00355, EC 2.6.1.1). Catalysed by aspartate aminotransferase: aspC.
  L-Glutamate => L-Glutamine. ATP + L-Glutamate + Ammonia <=> ADP + Orthophosphate + L-Glutamine (R00253, EC 6.3.1.2). Catalysed by glutamine synthetase: glnA (BSUIS_A1047), BSUIS_B0724, BSUIS_B0760.
  L-Glutamine => L-Glutamate. 2 L-Glutamate + NADP+ <=> L-Glutamine + 2-Oxoglutarate + NADPH + H+ (R00114, EC 1.4.1.13). Catalysed by glutamate synthase (NADPH) large chain: BSUIS_B0058; glutamate synthase (NADPH) small chain: gltD (BSUIS_B0059).
  Glycine <=> L-Serine. 5,10-Methylenetetrahydrofolate + Glycine + H2O <=> Tetrahydrofolate + L-Serine (R00945, EC 2.1.2.1). Catalysed by glycine hydroxymethyltransferase: glyA (BSUIS_A0799).
  L-Serine => Pyruvate. L-Serine <=> Pyruvate + Ammonia (R00220, EC 4.3.1.17, 4.3.1.19). Catalysed by L-serine dehydratase: sdaA (BSUIS_A1223); threonine dehydratase: ilvA.
  L-Ornithine => L-Proline. L-Ornithine <=> L-Proline + Ammonia (R00671, EC 4.3.1.12). Catalysed by ornithine cyclodeaminase: BSUIS_B0892.
  (S)-1-Pyrroline-5-carboxylate => L-Proline. L-Proline + NAD+ <=> (S)-1-Pyrroline-5-carboxylate + NADH + H+ (R01248, EC 1.5.1.2). Catalysed by pyrroline-5-carboxylate reductase: proC.
  O-Phospho-L-serine => L-Cysteine. O-Phospho-L-serine + Hydrogen sulfide <=> L-Cysteine + Orthophosphate (R07274, EC 2.5.1.47). Catalysed by cysteine synthase: BSUIS_A1097, cysK.
  L-Histidinol => L-Histidine. L-Histidinol + 2 NAD+ + H2O <=> L-Histidine + 2 NADH + 2 H+ (R01158, EC 1.1.1.23). Catalysed by histidinol dehydrogenase: hisD.

Modules complete in this genome
  Serine biosynthesis, glycerate-3P => serine (M00020)
  Cysteine biosynthesis, serine => cysteine (M00021)
  Shikimate pathway, phosphoenolpyruvate + erythrose-4P => chorismate (M00022)
  Tryptophan biosynthesis, chorismate => tryptophan (M00023)
  Histidine biosynthesis, PRPP => histidine (M00026)
  Ornithine biosynthesis, glutamate => ornithine (M00028)
  Citrate cycle, first carbon oxidation, oxaloacetate => 2-oxoglutarate (M00010)
  Glycolysis, core module involving three-carbon compounds (M00002)
  PRPP biosynthesis, ribose-5P => PRPP (M00005)
  Pentose phosphate pathway, non-oxidative phase, fructose-6P => ribose-5P (M00007)
  Proline biosynthesis, glutamate => proline (M00015)
  Lysine biosynthesis, succinyl-DAP pathway, aspartate => lysine (M00016)
  Threonine biosynthesis, aspartate => homoserine => threonine (M00018)
  Leucine biosynthesis, 2-oxoisovalerate => 2-oxoisocaproate (M00432)
  Arginine biosynthesis, ornithine => arginine (M00844)
